Histidine metabolism in an organism or community that the file does not name
Subsystem of lane121s003971_bin.1.s (franciscozorrilla/soil_auxo), a genome-scale metabolic model of an organism or community that the file does not name. It holds 12 reactions and 13 genes.
The model file names no subsystems; reactions are grouped by the subsystem or pathway that their identifiers have in BiGG, VMH, KEGG or MetaCyc, so a group may be only a fragment of its pathway.

1. Histidinol-phosphatase (HISTP), EC 3.1.3.15
   H2O + L-Histidinol phosphate → L-Histidinol + Phosphate  (cytosol)
   Genes: NODE_1_length_1525267_cov_97_535093_1288

2. Histidinol dehydrogenase (HISTD), EC 1.1.1.23
   H2O + L-Histidinol + 2 NAD+ → 3 H+ + L-Histidine + 2 NADH  (cytosol)
   Genes: NODE_1_length_1525267_cov_97_535093_1295

3. Histidase r (HISDr), EC 4.3.1.3
   L-Histidine → Ammonium + Urocanate  (cytosol)
   Genes: NODE_2_length_1518972_cov_103_605725_433

4. Urocanase (URCN), EC 4.2.1.49
   H2O + Urocanate → 4-Imidazolone-5-propanoate  (cytosol)
   Genes: NODE_2_length_1518972_cov_103_605725_432

5. Imidazolonepropionase (IZPN), EC 3.5.2.7
   4-Imidazolone-5-propanoate + H2O → N-Formimidoyl-L-glutamate  (cytosol)
   Genes: NODE_2_length_1518972_cov_103_605725_259

6. Phosphoribosylpyrophosphate synthetase (PRPPS), EC 2.7.6.1
   ATP + Alpha-D-Ribose 5-phosphate ⇌ AMP + H+ + 5-Phospho-alpha-D-ribose 1-diphosphate  (cytosol)
   Genes: NODE_16_length_48425_cov_108_112828_28

7. ATP phosphoribosyltransferase (ATPPRT), EC 2.4.2.17
   ATP + 5-Phospho-alpha-D-ribose 1-diphosphate → Diphosphate + 1-(5-Phosphoribosyl)-ATP  (cytosol)
   Genes: NODE_1_length_1525267_cov_97_535093_1296

8. Phosphoribosyl-ATP pyrophosphatase (PRATPP), EC 3.6.1.31
   H2O + 1-(5-Phosphoribosyl)-ATP → H+ + Diphosphate + 1-(5-Phosphoribosyl)-AMP  (cytosol)
   Genes: NODE_1_length_1525267_cov_97_535093_1289 or NODE_1_length_1525267_cov_97_535093_1290

9. Phosphoribosyl-AMP cyclohydrolase (PRAMPC), EC 3.5.4.19
   H2O + 1-(5-Phosphoribosyl)-AMP → 1-(5-Phosphoribosyl)-5-[(5-phosphoribosylamino)methylideneamino]imidazole-4-carboxamide  (cytosol)
   Genes: NODE_1_length_1525267_cov_97_535093_1290

10. 1-(5-phosphoribosyl)-5-[(5-phosphoribosylamino)methylideneamino)imidazole-4-carboxamide isomerase (PRMICI), EC 5.3.1.16
   1-(5-Phosphoribosyl)-5-[(5-phosphoribosylamino)methylideneamino]imidazole-4-carboxamide ⇌ 5-[(5-phospho-1-deoxyribulos-1-ylamino)methylideneamino]-1-(5-phosphoribosyl)imidazole-4-carboxamide  (cytosol)
   Genes: NODE_1_length_1525267_cov_97_535093_1292

11. Imidazole-glycerol-3-phosphate synthase (IG3PS), EC 2.4.2.-, 4.1.3.-
   L-Glutamine + 5-[(5-phospho-1-deoxyribulos-1-ylamino)methylideneamino]-1-(5-phosphoribosyl)imidazole-4-carboxamide → 5-Amino-1-(5-Phospho-D-ribosyl)imidazole-4-carboxamide + D-erythro-1-(Imidazol-4-yl)glycerol 3-phosphate + L-Glutamate + H+  (cytosol)
   Genes: NODE_1_length_1525267_cov_97_535093_1291 or (NODE_1_length_1525267_cov_97_535093_1291 and NODE_1_length_1525267_cov_97_535093_1293)

12. Imidazoleglycerol-phosphate dehydratase (IGPDH), EC 4.2.1.19
   D-erythro-1-(Imidazol-4-yl)glycerol 3-phosphate → H2O + 3-(Imidazol-4-yl)-2-oxopropyl phosphate  (cytosol)
   Genes: NODE_1_length_1525267_cov_97_535093_1294